Pathway: Porphyrin metabolism - Sphingobium sp. CAP-1
KEGG pathway spca00860
Organism: Sphingobium sp. CAP-1 (Prokaryotes > Bacteria > Alphaproteobacteria > Sphingobium)
The steps and any description are KEGG's general ones. This genome's genes are matched to them by orthology.
Only part of this genome's gene assignments is listed here.
Class: Metabolism > Metabolism of cofactors and vitamins

[Cobalamin biosynthesis, aerobic, uroporphyrinogen III => precorrin 2 => cobyrinate a,c-diamide (module M00925, partly present)]
1) Uroporphyrinogen III => Precorrin 2. 2 S-Adenosyl-L-methionine + Uroporphyrinogen III <=> 2 S-Adenosyl-L-homocysteine + Precorrin 2 (R03194, EC 2.1.1.107). Catalysed by uroporphyrin-III C-methyltransferase: cobA (GL174_08505).
2) Precorrin 2 => Precorrin 3A. S-Adenosyl-L-methionine + Precorrin 2 <=> S-Adenosyl-L-homocysteine + Precorrin 3A + H+ (R03948, EC 2.1.1.130). Catalysed by precorrin-2/cobalt-factor-2 C20-methyltransferase: cobI (GL174_15995).
3) Precorrin 3A => Precorrin 3B. Reaction R05217.
4) Precorrin 3B => Precorrin 4. S-Adenosyl-L-methionine + Precorrin 3B <=> S-Adenosyl-L-homocysteine + Precorrin 4 (R05180, EC 2.1.1.131). Catalysed by precorrin-3B C17-methyltransferase / cobalt-factor III methyltransferase: cobJ (GL174_16000).
5) Precorrin 4 => Precorrin 5. S-Adenosyl-L-methionine + Precorrin 4 <=> S-Adenosyl-L-homocysteine + Precorrin 5 (R05181, EC 2.1.1.133). Catalysed by precorrin-4/cobalt-precorrin-4 C11-methyltransferase: cobM (GL174_16020).
6) Precorrin 5 => Precorrin 6X. Reaction R05219.
7) Precorrin 6X => Precorrin 6Y. Reaction R05150.
8) Precorrin 6Y => Precorrin 8X. 2 S-Adenosyl-L-methionine + Precorrin 6Y <=> 2 S-Adenosyl-L-homocysteine + Precorrin 8X + CO2 (R05149, EC 2.1.1.132). Catalysed by precorrin-6B C5,15-methyltransferase / cobalt-precorrin-6B C5,C15-methyltransferase: cbiE (GL174_16010).
9) Precorrin 8X => Hydrogenobyrinate. Reaction R05177.
10) Hydrogenobyrinate => Hydrogenobyrinate a,c diamide. Reaction R05224.
11) Hydrogenobyrinate a,c diamide => Cob(II)yrinate a,c diamide. Hydrogenobyrinate a,c diamide + Cobalt ion + ATP + H2O <=> Cob(II)yrinate a,c diamide + Orthophosphate + ADP + H+ (R05227, EC 6.6.1.2). Catalysed by cobaltochelatase CobN: cobN (GL174_15980); cobaltochelatase CobS: cobS (GL174_12825); cobaltochelatase CobT: cobT (GL174_12815).

[Heme biosynthesis, animals and fungi, glycine => heme (module M00868, partly present)]
1) Glycine => 5-Aminolevulinate. Succinyl-CoA + Glycine <=> 5-Aminolevulinate + CoA + CO2 (R00830, EC 2.3.1.37). Catalysed by 5-aminolevulinate synthase: hemA (GL174_04705).
2) 5-Aminolevulinate => Porphobilinogen. 2 5-Aminolevulinate <=> Porphobilinogen + 2 H2O (R00036, EC 4.2.1.24). Catalysed by porphobilinogen synthase: hemB (GL174_06425).
3) Porphobilinogen => Hydroxymethylbilane. 4 Porphobilinogen + H2O <=> Hydroxymethylbilane + 4 Ammonia (R00084, EC 2.5.1.61). Catalysed by hydroxymethylbilane synthase: hemC (GL174_11400).
4) Hydroxymethylbilane => Uroporphyrinogen III. Reaction R03165.
5) Uroporphyrinogen III => Coproporphyrinogen III. Reaction R03197.
6) Coproporphyrinogen III => Protoporphyrinogen IX. Coproporphyrinogen III + Oxygen <=> Protoporphyrinogen IX + 2 CO2 + 2 H2O (R03220, EC 1.3.3.3). Catalysed by coproporphyrinogen III oxidase: hemF (GL174_14030).
7) Protoporphyrinogen IX => Protoporphyrin. Reaction R03222.
8) Protoporphyrin => Heme. Reaction R00310.

[Further reactions]
* Cobalt-sirohydrochlorin => Cobalt-factor III. Cobalt-sirohydrochlorin + S-Adenosyl-L-methionine <=> Cobalt-factor III + S-Adenosyl-L-homocysteine (R05808, EC 2.1.1.151). Catalysed by precorrin-2/cobalt-factor-2 C20-methyltransferase: cobI.
* Cobalt-factor III => Cobalt-precorrin 4. S-Adenosyl-L-methionine + Cobalt-factor III + Reduced acceptor <=> S-Adenosyl-L-homocysteine + Cobalt-precorrin 4 + Acceptor (R11580, EC 2.1.1.272). Catalysed by precorrin-3B C17-methyltransferase / cobalt-factor III methyltransferase: cobJ.
* Cobalt-precorrin 4 => Cobalt-precorrin 5A. Cobalt-precorrin 4 + S-Adenosyl-L-methionine <=> Cobalt-precorrin 5A + S-Adenosyl-L-homocysteine (R05810, EC 2.1.1.271). Catalysed by precorrin-4/cobalt-precorrin-4 C11-methyltransferase: cobM.
* Cobalt-dihydro-precorrin 6 => Cobalt-precorrin 7. Cobalt-dihydro-precorrin 6 + S-Adenosyl-L-methionine <=> Cobalt-precorrin 7 + S-Adenosyl-L-homocysteine + CO2 (R07774, EC 2.1.1.196). Catalysed by precorrin-6B C5,15-methyltransferase / cobalt-precorrin-6B C5,C15-methyltransferase: cbiE.
* Cobalt-precorrin 7 => Cobalt-precorrin 8. Cobalt-precorrin 7 + S-Adenosyl-L-methionine <=> Cobalt-precorrin 8 + S-Adenosyl-L-homocysteine (R07775, EC 2.1.1.289). Catalysed by precorrin-6B C5,15-methyltransferase / cobalt-precorrin-6B C5,C15-methyltransferase: cbiE.
* Coproporphyrinogen III => Protoporphyrinogen IX. Coproporphyrinogen III + 2 S-Adenosyl-L-methionine <=> Protoporphyrinogen IX + 2 CO2 + 2 L-Methionine + 2 5'-Deoxyadenosine (R06895, EC 1.3.98.3). Catalysed by oxygen-independent coproporphyrinogen III oxidase: hemN (GL174_09495).
* Cob(II)yrinate a,c diamide => Adenosyl cobyrinate a,c diamide. 2 ATP + 2 Cob(II)yrinate a,c diamide + [Reduced NADPH---hemoprotein reductase] <=> 2 Triphosphate + 2 Adenosyl cobyrinate a,c diamide + [Oxidized NADPH---hemoprotein reductase] (R12184, EC 2.5.1.17). Catalysed by cob(I)alamin adenosyltransferase: cobO (GL174_16035).
* Adenosyl cobinamide => Adenosyl cobinamide phosphate. Adenosyl cobinamide + ATP <=> Adenosyl cobinamide phosphate + ADP (R05221, EC 2.7.1.156). Catalysed by adenosylcobinamide kinase / adenosylcobinamide-phosphate guanylyltransferase: cobU (GL174_16075).
* Adenosyl cobinamide => Adenosyl cobinamide phosphate. Adenosyl cobinamide + GTP <=> Adenosyl cobinamide phosphate + GDP (R06558, EC 2.7.1.156). Catalysed by adenosylcobinamide kinase / adenosylcobinamide-phosphate guanylyltransferase: cobU.
* Adenosyl cobinamide phosphate => Adenosine-GDP-cobinamide. Adenosyl cobinamide phosphate + GTP <=> Adenosine-GDP-cobinamide + Diphosphate (R05222, EC 2.7.7.62). Catalysed by adenosylcobinamide kinase / adenosylcobinamide-phosphate guanylyltransferase: cobU.
* Dimethylbenzimidazole => N1-(5-Phospho-alpha-D-ribosyl)-5,6-dimethylbenzimidazole. Nicotinate D-ribonucleotide + Dimethylbenzimidazole <=> Nicotinate + N1-(5-Phospho-alpha-D-ribosyl)-5,6-dimethylbenzimidazole + H+ (R04148, EC 2.4.2.21). Catalysed by nicotinate-nucleotide--dimethylbenzimidazole phosphoribosyltransferase: cobT (GL174_16050).
* Cob(I)yrinate a,c diamide => Adenosyl cobyrinate a,c diamide. Cob(I)yrinate a,c diamide + ATP <=> Adenosyl cobyrinate a,c diamide + Triphosphate (R05220, EC 2.5.1.17). Catalysed by cob(I)alamin adenosyltransferase: cobO.
* Fe2+ => Fe3+. Oxygen + 4 Fe2+ + 4 H+ <=> 4 Fe3+ + 2 H2O (R00078, EC 1.16.3.1). Catalysed by bacterioferritin: bfr (GL174_07175).
* Cob(I)alamin => Cobamide coenzyme. ATP + Cob(I)alamin <=> Triphosphate + Cobamide coenzyme (R01492, EC 2.5.1.17). Catalysed by cob(I)alamin adenosyltransferase: cobO.
* Cobinamide => Adenosyl cobinamide. ATP + Cobinamide <=> Triphosphate + Adenosyl cobinamide (R07268, EC 2.5.1.17). Catalysed by cob(I)alamin adenosyltransferase: cobO.
